A KEGG organism pathway
Organism: Hydrogenophaga sp. ANAO-22 (Prokaryotes > Bacteria > Betaproteobacteria > Hydrogenophaga)
Genes are placed on KEGG's reference pathway by orthology. The organism may not use every step.

[Reaction sequence 1]
1. Acetyl-CoA + Oxaloacetate <=> Citrate. Citrate + CoA <=> Acetyl-CoA + H2O + Oxaloacetate (R00351, EC 2.3.3.1). Catalysed by citrate synthase: ABSY19_07975, ABSY19_20950, ABSY19_22210, ABSY19_23415.
2. Citrate <=> cis-Aconitate. Citrate <=> cis-Aconitate + H2O (R01325, EC 4.2.1.3). Catalysed by aconitate hydratase 2 / 2-methylisocitrate dehydratase: acnB (ABSY19_22255); aconitate hydratase A / 2-methylisocitrate dehydratase: acnA (ABSY19_22290).
3. cis-Aconitate <=> Isocitrate. Isocitrate <=> cis-Aconitate + H2O (R01900, EC 4.2.1.3). Catalysed by aconitate hydratase 2 / 2-methylisocitrate dehydratase: acnB; aconitate hydratase A / 2-methylisocitrate dehydratase: acnA.
4. Isocitrate => Glyoxylate. Isocitrate <=> Succinate + Glyoxylate (R00479, EC 4.1.3.1). Catalysed by isocitrate/methylisocitrate lyase: aceA (ABSY19_26615).
5. Acetyl-CoA + Glyoxylate <=> (S)-Malate. (S)-Malate + CoA <=> Acetyl-CoA + H2O + Glyoxylate (R00472, EC 2.3.3.9). Catalysed by malate synthase: ABSY19_11680.
6. (S)-Malate <=> Oxaloacetate. (S)-Malate + NAD+ <=> Oxaloacetate + NADH + H+ (R00342, EC 1.1.1.37). Catalysed by malate dehydrogenase: ABSY19_22245.

[Reaction sequence 2 (genes listed for only part of it)]
1. D-Ribulose 1,5-bisphosphate => 2-Phosphoglycolate + 3-Phospho-D-glycerate. Reaction R03140. No gene is listed for this step.
2. 2-Phosphoglycolate => Glycolate. 2-Phosphoglycolate + H2O <=> Glycolate + Orthophosphate (R01334, EC 3.1.3.18). Catalysed by phosphoglycolate phosphatase: gph (ABSY19_11375), ABSY19_21990.
3. Glycolate + Oxygen <=> Glyoxylate + Hydrogen peroxide (R00475, EC 1.1.3.15). Catalysed by glycolate dehydrogenase FAD-linked subunit: ABSY19_16535; glycolate dehydrogenase FAD-binding subunit: glcE (ABSY19_13190); glycolate dehydrogenase iron-sulfur subunit: glcF (ABSY19_13185).
4. Hydrogen peroxide => Oxygen. 2 Hydrogen peroxide <=> Oxygen + 2 H2O (R00009, EC 1.11.1.6). Catalysed by catalase: ABSY19_04500, ABSY19_05525.
5. From the product of step 3: Glyoxylate + L-Glutamate => 2-Oxoglutarate + Glycine. Glycine + 2-Oxoglutarate <=> Glyoxylate + L-Glutamate (R00372, EC 2.6.1.44, 2.6.1.-). Catalysed by alanine-glyoxylate transaminase / serine-glyoxylate transaminase / serine-pyruvate transaminase: ABSY19_17105; 2-aminoadipate transaminase: ABSY19_11045, ABSY19_25640.
Alternative to step 5: Glyoxylate => Glycine. L-Alanine + Glyoxylate <=> Pyruvate + Glycine (R00369, EC 2.6.1.44, 2.6.1.-). Catalysed by alanine-glyoxylate transaminase / serine-glyoxylate transaminase / serine-pyruvate transaminase: ABSY19_17105; 2-aminoadipate transaminase: ABSY19_11045, ABSY19_25640.
6. Glycine => L-Serine. 5,10-Methylenetetrahydrofolate + Glycine + H2O <=> Tetrahydrofolate + L-Serine (R00945, EC 2.1.2.1). Catalysed by glycine hydroxymethyltransferase: glyA (ABSY19_02795).
7. L-Serine + Glyoxylate <=> Hydroxypyruvate + Glycine (R00588, EC 2.6.1.45). Catalysed by alanine-glyoxylate transaminase / serine-glyoxylate transaminase / serine-pyruvate transaminase: ABSY19_17105.
8. Hydroxypyruvate => D-Glycerate. D-Glycerate + NAD+ <=> Hydroxypyruvate + NADH + H+ (R01388, EC 1.1.1.81). Catalysed by glyoxylate/hydroxypyruvate/2-ketogluconate reductase: ABSY19_17325, ABSY19_24790. Alternatively: D-Glycerate + NADP+ <=> Hydroxypyruvate + NADPH + H+ (R01392, EC 1.1.1.79, 1.1.1.81). Catalysed by glyoxylate/hydroxypyruvate/2-ketogluconate reductase: ABSY19_17325, ABSY19_24790.
9. D-Glycerate => 3-Phospho-D-glycerate. Reaction R01514. No gene is listed for this step.
10. From the product of step 7: Glycine => Ammonia. Glycine + Tetrahydrofolate + NAD+ <=> 5,10-Methylenetetrahydrofolate + Ammonia + CO2 + NADH + H+ (R01221, EC 1.4.1.27). Catalysed by glycine cleavage system P protein (glycine dehydrogenase): gcvP (ABSY19_03110); dihydrolipoyl dehydrogenase: lpdA (ABSY19_01510), lpdA (ABSY19_01570); glycine cleavage system T protein (aminomethyltransferase): gcvT (ABSY19_03100); glycine cleavage system H protein: gcvH (ABSY19_03105), ABSY19_03985.

[Reaction sequence 3 (genes listed for only part of it)]
1. Propanoyl-CoA => (S)-Methylmalonyl-CoA. ATP + Propanoyl-CoA + HCO3- <=> ADP + Orthophosphate + (S)-Methylmalonyl-CoA (R01859, EC 6.4.1.3). Catalysed by propionyl-CoA carboxylase alpha subunit: ABSY19_01030; propionyl-CoA carboxylase beta subunit: ABSY19_01035; acetyl-CoA/propionyl-CoA/long-chain acyl-CoA carboxylase, biotin carboxylase, biotin carboxyl carrier protein: ABSY19_21205.
2. (S)-Methylmalonyl-CoA => (R)-Methylmalonyl-CoA. Reaction R02765. No gene is listed for this step.
3. (R)-Methylmalonyl-CoA <=> Succinyl-CoA (R00833, EC 5.4.99.2). Catalysed by methylmalonyl-CoA mutase: scpA (ABSY19_01045).

[Further reactions]
Acetyl-CoA => Acetoacetyl-CoA. 2 Acetyl-CoA <=> CoA + Acetoacetyl-CoA (R00238, EC 2.3.1.9). Catalysed by acetyl-CoA C-acetyltransferase: ABSY19_00255, ABSY19_00455, ABSY19_01085, ABSY19_01230, ABSY19_10870, ABSY19_20880, bktB (ABSY19_22960), ABSY19_24500, ABSY19_24660.
Acetoacetyl-CoA => (R)-3-Hydroxybutanoyl-CoA. (R)-3-Hydroxybutanoyl-CoA + NADP+ <=> Acetoacetyl-CoA + NADPH + H+ (R01977, EC 1.1.1.36). Catalysed by acetoacetyl-CoA reductase: phbB (ABSY19_01080).
(R)-3-Hydroxybutanoyl-CoA => Crotonoyl-CoA. (R)-3-Hydroxybutanoyl-CoA <=> Crotonoyl-CoA + H2O (R03027, EC 4.2.1.55). Catalysed by 3-hydroxybutyryl-CoA dehydratase: ABSY19_18180.
(2S)-Methylsuccinyl-CoA => 2-Methylfumaryl-CoA. (2S)-Methylsuccinyl-CoA + Electron-transferring flavoprotein <=> 2-Methylfumaryl-CoA + Reduced electron-transferring flavoprotein (R09293, EC 1.3.8.12). Catalysed by (2S)-methylsuccinyl-CoA dehydrogenase: ABSY19_00420.
Glyoxylate => 2-Hydroxy-3-oxopropanoate. 2 Glyoxylate <=> 2-Hydroxy-3-oxopropanoate + CO2 (R00013, EC 4.1.1.47). Catalysed by tartronate-semialdehyde synthase: gcl (ABSY19_07165).
Formate <=> CO2. Formate + NAD+ <=> H+ + CO2 + NADH (R00519, EC 1.17.1.9). Catalysed by formate dehydrogenase major subunit: fdnG (ABSY19_04045), ABSY19_08070, ABSY19_10760; formate dehydrogenase iron-sulfur subunit: fdxH (ABSY19_04040), fdh3B (ABSY19_08065); formate dehydrogenase subunit gamma: ABSY19_04035, ABSY19_08055; formate dehydrogenase beta subunit: ABSY19_10765.
Glycolate <=> Glyoxylate. Glycolate + NADP+ <=> Glyoxylate + NADPH + H+ (R00465, EC 1.1.1.79). Catalysed by glyoxylate/hydroxypyruvate/2-ketogluconate reductase: ABSY19_17325, ABSY19_24790.
Glycolate => Glyoxylate. Glycolate + Acceptor <=> Glyoxylate + Reduced acceptor (R00476, EC 1.1.99.14). Catalysed by glycolate dehydrogenase FAD-linked subunit: ABSY19_16535; glycolate dehydrogenase FAD-binding subunit: glcE; glycolate dehydrogenase iron-sulfur subunit: glcF.
L-Glutamate => L-Glutamine. ATP + L-Glutamate + Ammonia <=> ADP + Orthophosphate + L-Glutamine (R00253, EC 6.3.1.2). Catalysed by glutamine synthetase: ABSY19_01125, glnA (ABSY19_03445), ABSY19_13815, ABSY19_13865, ABSY19_18550.
Hydroxypyruvate <=> 2-Hydroxy-3-oxopropanoate (R01394, EC 5.3.1.22). Catalysed by hydroxypyruvate isomerase: hyi (ABSY19_07160).
D-Glycerate <=> 2-Hydroxy-3-oxopropanoate. D-Glycerate + NAD+ <=> 2-Hydroxy-3-oxopropanoate + NADH + H+ (R01745, EC 1.1.1.60). Catalysed by 2-hydroxy-3-oxopropionate reductase: ABSY19_04915, ABSY19_07155, glxR (ABSY19_09820).
D-Glycerate <=> 2-Hydroxy-3-oxopropanoate. D-Glycerate + NADP+ <=> 2-Hydroxy-3-oxopropanoate + NADPH + H+ (R01747, EC 1.1.1.60). Catalysed by 2-hydroxy-3-oxopropionate reductase: ABSY19_04915, ABSY19_07155, glxR.
D-Glycerate => 2-Phospho-D-glycerate. D-Glycerate + ATP <=> 2-Phospho-D-glycerate + ADP (R08572, EC 2.7.1.165). Catalysed by glycerate 2-kinase: ABSY19_07135.
Acetate => Acetyl-CoA. ATP + Acetate + CoA <=> AMP + Diphosphate + Acetyl-CoA (R00235, EC 6.2.1.1). Catalysed by acetyl-CoA synthetase: ABSY19_00545, ABSY19_06440, ABSY19_20990, acs (ABSY19_26415).
4-Hydroxy-2-oxoglutarate <=> Pyruvate + Glyoxylate (R00470, EC 4.1.3.42). Catalysed by 2-dehydro-3-deoxyphosphogluconate aldolase / (4S)-4-hydroxy-2-oxoglutarate aldolase: eda (ABSY19_04300).
N-Formylderivatives => Formate. Formamide + H2O <=> Formate + Ammonia (R00524, EC 3.5.1.49). Catalysed by formamidase: fmdA (ABSY19_17410).
N-Formylderivatives => Formate. 10-Formyltetrahydrofolate + H2O <=> Formate + Tetrahydrofolate (R00944, EC 3.5.1.10). Catalysed by formyltetrahydrofolate deformylase: purU (ABSY19_16550).
N-Formylderivatives => Formate. L-Formylkynurenine + H2O <=> Formate + L-Kynurenine (R01959, EC 3.5.1.9). Catalysed by arylformamidase: kynB (ABSY19_22530).
meso-Tartaric acid <=> 2-Hydroxy-3-oxosuccinate. meso-Tartaric acid + NAD+ <=> 2-Hydroxy-3-oxosuccinate + NADH + H+ (R02545, EC 1.1.1.93). Catalysed by tartrate dehydrogenase/decarboxylase / D-malate dehydrogenase: ABSY19_16205, ABSY19_24875.
(R,R)-Tartaric acid <=> 2-Hydroxy-3-oxosuccinate. (R,R)-Tartaric acid + NAD+ <=> 2-Hydroxy-3-oxosuccinate + NADH + H+ (R06180, EC 1.1.1.93). Catalysed by tartrate dehydrogenase/decarboxylase / D-malate dehydrogenase: ABSY19_16205, ABSY19_24875.

[Other genes on the map]
ABSY19_10800: glyoxylate/hydroxypyruvate reductase

The pathway described above: Glyoxylate and dicarboxylate metabolism - Hydrogenophaga sp. ANAO-22
KEGG pathway hyda00630
Class: Metabolism > Carbohydrate metabolism

[Modules complete in this genome]
Glyoxylate cycle (M00012)
Glycine cleavage system (M00621)
